miBC2022_Adlercreutzia_aquisgranensis_DSM108611-draft (thh32/MiMiC2): partial TCA cycle (obligate autotrophs)
Organism: an organism or community that the file does not name
15 reactions and 3 genes.

reaction | equation | compartment | EC | gene rule | PMID
rxn00256_c0: acetyl-CoA:oxaloacetate C-acetyltransferase (thioester-hydrolysing) | H2O + Oxaloacetate + Acetyl-CoA → H+ + CoA + Citrate | cytosol | 2.3.3.16, 2.3.3.1, 4.1.3.7 | NODE_2_length_231501_cov_405.541759_113261_114823 | -
rxn00973_c0: citrate hydroxymutase | Citrate ⇌ Isocitrate | cytosol | 4.2.1.3, 4.2.1.4 | NODE_8_length_153514_cov_386.086205_152390_149760 | -
rxn00198_c0: Isocitrate:NADP+ oxidoreductase (decarboxylating) | NADP + Isocitrate → CO2 + 2-Oxoglutarate + NADPH | cytosol | 1.1.1.42 | NODE_4_length_210001_cov_364.168847_48768_49964 | -
rxn01387_c0: Isocitrate:NADP+ oxidoreductase (decarboxylating) | NADP + Isocitrate ⇌ H+ + NADPH + Oxalosuccinate | cytosol | 1.1.1.42 | NODE_4_length_210001_cov_364.168847_48768_49964 | -
rxn00199_c0: oxalosuccinate carboxy-lyase (2-oxoglutarate-forming) | H+ + Oxalosuccinate → CO2 + 2-Oxoglutarate | cytosol | 1.1.1.42 | NODE_4_length_210001_cov_364.168847_48768_49964 | -
rxn15278_c0: Isocitrate:NADP+ oxidoreductase | NADP + D-threo-Isocitric acid ⇌ H+ + NADPH + Oxalosuccinate | cytosol | 1.1.1.42 | NODE_4_length_210001_cov_364.168847_48768_49964 | -
rxn15279_c0: Isocitrate:NADP+ oxidoreductase | NADP + D-erythro-Isocitric acid ⇌ H+ + NADPH + Oxalosuccinate | cytosol | 1.1.1.42 | NODE_4_length_210001_cov_364.168847_48768_49964 | -
rxn01388_c0: isocitrate hydro-lyase (cis-aconitate-forming) | Isocitrate ⇌ H2O + cis-Aconitate | cytosol | 4.2.1.3, 4.2.1.4 | NODE_8_length_153514_cov_386.086205_152390_149760 | -
rxn00974_c0: citrate hydro-lyase (cis-aconitate-forming) | Citrate ⇌ H2O + cis-Aconitate | cytosol | 4.2.1.3, 4.2.1.4 | NODE_8_length_153514_cov_386.086205_152390_149760 | -
rxn15280_c0: isocitrate hydro-lyase (cis-aconitate-forming) | D-threo-Isocitric acid ⇌ H2O + cis-Aconitate | cytosol | 4.2.1.3, 4.2.1.4 | NODE_8_length_153514_cov_386.086205_152390_149760 | -
rxn15281_c0: isocitrate hydro-lyase (cis-aconitate-forming) | D-erythro-Isocitric acid ⇌ H2O + cis-Aconitate | cytosol | 4.2.1.3, 4.2.1.4 | NODE_8_length_153514_cov_386.086205_152390_149760 | -
rxn15171_c0: citrate hydroxymutase | Citrate ⇌ D-threo-Isocitric acid | cytosol | 4.2.1.3, 4.2.1.4 | NODE_8_length_153514_cov_386.086205_152390_149760 | -
rxn15022_c0: Isocitrate:NADP+ oxidoreductase (decarboxylating) | NADP + D-threo-Isocitric acid → CO2 + 2-Oxoglutarate + NADPH | cytosol | 1.1.1.42 | NODE_4_length_210001_cov_364.168847_48768_49964 | -
rxn15172_c0: citrate hydroxymutase | Citrate ⇌ D-erythro-Isocitric acid | cytosol | 4.2.1.3, 4.2.1.4 | NODE_8_length_153514_cov_386.086205_152390_149760 | -
rxn15023_c0: Isocitrate:NADP+ oxidoreductase (decarboxylating) | NADP + D-erythro-Isocitric acid → CO2 + 2-Oxoglutarate + NADPH | cytosol | 1.1.1.42 | NODE_4_length_210001_cov_364.168847_48768_49964 | -

Genes: NODE_4_length_210001_cov_364.168847_48768_49964, NODE_2_length_231501_cov_405.541759_113261_114823, NODE_8_length_153514_cov_386.086205_152390_149760